AGORA2 Campylobacter jejuni subsp jejuni LMG 23269: Xenobiotics metabolism
Organism: Campylobacter jejuni subsp jejuni LMG 23269
22 reactions and 17 genes.

- Aldophosphamide + proton + Nicotinamide adenine dinucleotide - reduced <=> Alcophosphamide + Nicotinamide adenine dinucleotide in the cytosol. alcophosphamide:NAD+ oxidoreductase, encoded by WP_002876296.1 or CJE114_RS00990.
- Water + Nicotinamide adenine dinucleotide + o-Formylbenzoic acid <=> 2 proton + Nicotinamide adenine dinucleotide - reduced + Phthalate in the cytosol. 2-carboxybenzaldehyde dehydrogenase, encoded by CJE114_RS00825 or WP_002868665.1.
- 6-Oxohexanoate + proton <=> Cyclohexan-1,2-dione + Water in the cytosol. cyclohexane-1,2-dione acylhydrolase (decyclizing), encoded by WP_002857697.1.
- cis-3-Chloro-2-propene-1-ol + Nicotinamide adenine dinucleotide <=> cis-3-Chloroallyl aldehyde + proton + Nicotinamide adenine dinucleotide - reduced in the cytosol. cis-3-Chloro-2-propene-1-ol:NAD+ oxidoreductase, encoded by WP_002876296.1 or CJE114_RS00990.
- 5-Deoxy-5-fluorocytidine + Water + proton <=> 5-Deoxy-5-fluorouridine + Ammonium in the cytosol. 5-deoxy-5-fluorocytidine aminohydrolase, encoded by CJE114_RS08465.
- formaldehyde + Mycothiol + Nicotinamide adenine dinucleotide <=> proton + Nicotinamide adenine dinucleotide - reduced + S-Formylmycothiol in the cytosol. formaldehyde:NAD+ oxidoreductase (mycothiol-formylating), encoded by WP_002868665.1 or CJE114_RS00825.
- 5-Fluorodeoxyuridine + ATP <=> 5-Fluorodeoxyuridine monophosphate + ADP in the cytosol. ATP:5-fluorodeoxyuridine 5-phosphotransferase, encoded by WP_002875994.1.
- 5-Fluorouracil + proton + 5-Phospho-alpha-D-ribose 1-diphosphate <=> 5-Fluorouridine monophosphate + Diphosphate in the cytosol. 5-fluorouridine monophosphate:diphosphate phospho-alpha-D-ribosyl-transferase, encoded by CJE114_RS06325 or WP_002857257.1.
- ATP + Guanidinoethyl methyl phosphate <=> ADP + proton + N-Phosphoguanidinoethyl methyl phosphate in the cytosol. ATP:guanidinoethyyl-methyl-phosphate phosphotransferase, encoded by WP_002859644.1 or CJE114_RS05485.
- Chloral Hydrate + proton + Nicotinamide adenine dinucleotide - reduced => Trichloroethanol + Water + Nicotinamide adenine dinucleotide in the cytosol. Trichloroethanol:NAD+ Oxidoreductase (EC 1.1.1.1), encoded by CJE114_RS00990 or WP_002876296.1.
- 2-Hydroxy-4-hydroxymethyl-benzaldehyde + Water + Nicotinamide adenine dinucleotide <=> 4-Hydroxymethylsalicylate + 2 proton + Nicotinamide adenine dinucleotide - reduced in the cytosol. 4-Hydroxymethylsalicylaldehyde: NAD+ Oxidoreductase, encoded by CJE114_RS00825 or WP_002868665.1.
- 1-Hydroxy-2-naphthaldehyde + Water + Nicotinamide adenine dinucleotide <=> 1-Hydroxy-2-naphthoate + 2 proton + Nicotinamide adenine dinucleotide - reduced in the cytosol. 1-Hydroxy-2-naphthaldehyde: NAD+ Oxidoreductase, encoded by CJE114_RS00825 or WP_002868665.1.
- 4-Hydroxy-5-phenyltetrahydro-1,3-oxazin-2-one + Nicotinamide adenine dinucleotide <=> 5-Phenyl-1,3-oxazinane-2,4-dione + proton + Nicotinamide adenine dinucleotide - reduced in the cytosol. 4-hydroxy-5-phenyltetrahydro-1,3-oxazin-2-one:NAD+ oxidoreductase, encoded by WP_002876296.1 or CJE114_RS00990.
- ATP + Deoxy-5-methylcytidylate <=> 5-Methyldeoxycytidine diphosphate + ADP in the cytosol. ATP:5-methyldeoxycytidine-5-phosphate phosphotransferase, encoded by WP_002858454.1.
- Water + 2-Hydroxy-3-methylbenzaldehyde + Nicotinamide adenine dinucleotide <=> 3-Methylsalicylate + 2 proton + Nicotinamide adenine dinucleotide - reduced in the cytosol. 3-Methylsalicylaldehyde: NAD+ Oxidoreductase, encoded by CJE114_RS00825 or WP_002868665.1.
- 1-Naphthaldehyde + Water + Nicotinamide adenine dinucleotide <=> alpha-Naphthoic acid + 2 proton + Nicotinamide adenine dinucleotide - reduced in the cytosol. 1-Naphthaldehyde: NAD+ Oxidoreductase, encoded by WP_002868665.1 or CJE114_RS00825.
- 2-Naphthaldehyde + Water + Nicotinamide adenine dinucleotide <=> beta-Naphthoic acid + 2 proton + Nicotinamide adenine dinucleotide - reduced in the cytosol. 2-Naphthaldehyde: NAD+ Oxidoreductase, encoded by CJE114_RS00825 or WP_002868665.1.
- Water + Pentanamide <=> Valeric Acid + Ammonium in the cytosol. Pentanamide amidohydrolase, encoded by WP_002867874.1 or WP_002868370.1.
- 2-Phenyl-1,3-propanediol monocarbamate + Nicotinamide adenine dinucleotide <=> 3-Carbamoyl-2-phenylpropionaldehyde + proton + Nicotinamide adenine dinucleotide - reduced in the cytosol. 2-phenyl-1,3-propanediol monocarbamate:NAD+ oxidoreductase, encoded by CJE114_RS00990 or WP_002876296.1.
- Nicotinamide adenine dinucleotide + trans-3-Chloro-2-propene-1-ol <=> proton + Nicotinamide adenine dinucleotide - reduced + trans-3-Chloroallyl aldehyde in the cytosol. trans-3-Chloro-2-propene-1-ol:NAD+ oxidoreductase, encoded by CJE114_RS00990 or WP_002876296.1.
- 6-Thioinosine 5-monophosphate + Water + Nicotinamide adenine dinucleotide <=> 6-Thioxanthine 5-monophosphate + proton + Nicotinamide adenine dinucleotide - reduced in the cytosol. 6-thioinosine 5-monophosphate:NAD+ oxidoreductase, encoded by WP_002852968.1.
- ATP + Viomycin <=> ADP + proton + O-Phosphoviomycin in the cytosol. ATP:viomycin O-phosphotransferase, encoded by CJE114_RS03120 or WP_002876164.1.

Genes: WP_002876296.1, CJE114_RS00990, CJE114_RS00825, WP_002868665.1, WP_002857697.1, CJE114_RS08465, WP_002875994.1, CJE114_RS06325, WP_002857257.1, WP_002859644.1, CJE114_RS05485, WP_002858454.1, WP_002867874.1, WP_002868370.1, WP_002852968.1, CJE114_RS03120, WP_002876164.1